One subsystem of Mergem of Model Exported from COBRA Toolbox translated to bigg (mergem v1.1.0) (felipeg210303/Bacillus_GEMs_Paper), a genome-scale metabolic model of Bacillus subtilis subsp. subtilis str. 168: 26 reactions and 20 genes.
The model file names no subsystems; reactions are grouped by the subsystem or pathway that their identifiers have in BiGG, VMH, KEGG or MetaCyc, so a group may be only a fragment of its pathway.

1. aldehyde dehydrogenase decanal NAD
   decanal + H2O + Nicotinamide adenine dinucleotide => Decanoate + 2 H + Nicotinamide adenine dinucleotide reduced  (cytoplasm)
   Genes: aldX or dhaS or aldY

2. aldehyde dehydrogenase undecanal NAD, EC 1.2.1.19
   H2O + Nicotinamide adenine dinucleotide + undecanal => 2 H + Nicotinamide adenine dinucleotide reduced + undecanoate  (cytoplasm)
   Genes: aldX or aldY or dhaS

3. aldehyde dehydrogenase tetradecanal NAD
   H2O + Nicotinamide adenine dinucleotide + tetradecanal => 2 H + Nicotinamide adenine dinucleotide reduced + tetradecanoate C140  (cytoplasm)
   Genes: aldX or aldY or dhaS

4. aldehyde dehydrogenase pentadecanal NAD
   H2O + Nicotinamide adenine dinucleotide + pentadecanal => 2 H + Nicotinamide adenine dinucleotide reduced + pentadecanoate C150  (cytoplasm)
   Genes: aldX or aldY or dhaS

5. aldehyde dehydrogenase hexadecanal NAD, EC 1.2.1.3, 1.2.1.48, 1.2.1.5
   H2O + Hexadecanal + Nicotinamide adenine dinucleotide => 2 H + hexadecanoate n C160 + Nicotinamide adenine dinucleotide reduced  (cytoplasm)
   Genes: aldX or aldY or dhaS

6. aldehyde dehydrogenase heptadecanal NAD
   H2O + heptadecanal + Nicotinamide adenine dinucleotide => 2 H + heptadecanoate C170 + Nicotinamide adenine dinucleotide reduced  (cytoplasm)
   Genes: aldX or aldY or dhaS

7. aldehyde dehydrogenase octadecanal NAD
   H2O + Nicotinamide adenine dinucleotide + octadecanal => 2 H + Nicotinamide adenine dinucleotide reduced + octadecanoate n C180  (cytoplasm)
   Genes: aldX or aldY or dhaS

8. aldehyde dehydrogenase propanal NAD
   H2O + Nicotinamide adenine dinucleotide + Propanal => 2 H + Nicotinamide adenine dinucleotide reduced + Propionate  (cytoplasm)
   Genes: aldX or aldY or dhaS

9. aldehyde dehydrogenase hexanal NAD, EC 1.2.1.3, 1.2.1.36, 1.2.1.48
   H2O + hexanal + Nicotinamide adenine dinucleotide => 2 H + Hexanoate + Nicotinamide adenine dinucleotide reduced  (cytoplasm)
   Genes: aldX or aldY or dhaS

10. aldehyde dehydrogenase octanal NAD, EC 1.2.1.3
   H2O + Nicotinamide adenine dinucleotide + octanal => 2 H + Nicotinamide adenine dinucleotide reduced + octanoate  (cytoplasm)
   Genes: aldX or dhaS or aldY

11. aldehyde dehydrogenase nonanal NAD
   H2O + Nicotinamide adenine dinucleotide + nonanal => 2 H + Nicotinamide adenine dinucleotide reduced + Nonanoate  (cytoplasm)
   Genes: aldX or aldY or dhaS

12. arabinose reductase, EC 1.1.1.2, 1.1.1.21
   L_Arabinose + H + Nicotinamide adenine dinucleotide phosphate reduced <=> L_Arabinitol + Nicotinamide adenine dinucleotide phosphate  (cytoplasm)
   Genes: ytbE or pgoN

13. beta glucosidase cellobiose, EC 3.2.1.21, 3.2.1.74
   cellobiose [cytoplasm] + H2O [extracellular space] => 2 D_Glucose [extracellular space]
   Genes: bglH

14. galactarate dehydratase, EC 4.2.1.42
   D_Galactarate => 5 Dehydro 4 deoxy D glucarate + H2O  (cytoplasm)
   Genes: garD

15. 5 dehydro 4 deoxyglucarate dehydratase
   5 Dehydro 4 deoxy D glucarate + H => 2 5 Dioxopentanoate + CO2 + H2O  (cytoplasm)
   Genes: kdgD

16. a galactosidase galactose oligosaccharides, EC 3.2.1.22
   Galactose_oligosaccharide + H2O => D_Galactose  (cytoplasm)
   Genes: melA

17. a galactosidase stachyose, EC 3.2.1.22, 3.2.1.26
   H2O + Stachyose => D_Galactose + Raffinose  (cytoplasm)
   Genes: melA

18. isomaltulose synthase, EC 5.4.99.11
   Sucrose <=> Palatinose  (cytoplasm)

19. alpha N arabinofuranosidase
   alpha L Arabinan [cytoplasm] + 3 H2O [extracellular space] => 3 L_Arabinose [extracellular space]
   Genes: abfA or abfB

20. Methyl cis aconitase
   2 Hydroxybutane 1 2 3 tricarboxylate <=> Methylisocitrate  (cytoplasm)
   Genes: mmgE

21. Maltodextrin glucosidase dextrin
   Dextrin + 2 H2O => 2 D_Glucose  (cytoplasm)
   Genes: mdxL

22. 3 phytase
   H2O + myo Inositol hexakisphosphate => 1D myo inositol 1 3 4 5 6 pentakisphosphate + Phosphate  (cytoplasm)
   Genes: phyC

23. quercetin 2 3 dioxygenase, EC 1.13.11.24
   O2 + Quercetin => 2_Protocatechoylphloroglucinolcarboxylate + Carbon_monoxide  (cytoplasm)
   Genes: qdoI

24. Salicin 6 phosphate glucohydrolase, EC 3.2.1.86
   H2O + Salicin 6 phosphate => 2 Hydroxymethyl phenol + D Glucose 6 phosphate  (cytoplasm)
   Genes: licH or bglA

25. D sorbitol dehydrogenase, EC 1.1.99.21
   FAD + D_Sorbitol <=> FADH2 + L_Sorbose  (cytoplasm)

26. succinate dehydrogenase
   FADH2 [cytoplasm] + 2 H [extracellular space] + Menaquinone_7 [cytoplasm] => FAD [cytoplasm] + 2 H [cytoplasm] + Menaquinol_7 [cytoplasm]
   Genes: sdhC and sdhA and sdhB

Genes: aldX, dhaS, aldY, ytbE, pgoN, bglH, kdgD, garD, melA, abfA, abfB, mmgE, mdxL, phyC, qdoI, licH, bglA, sdhC, sdhA, sdhB

Subsystem: Carbohydrates and related molecules